succinate to cytochrome c oxidase via plastocyanin in an organism or community that the file does not name
Subsystem of Mada106 (Talon-Jost/SynCom), a genome-scale metabolic model of an organism or community that the file does not name. It holds 7 reactions and 6 genes.

- 4 H+ + O2 + 4 Cytochrome c2+ => 2 H2O + 4 Cytochrome c3+ in the cytosol. Ferrocytochrome-c:oxygen oxidoreductase (EC 1.9.3.1), encoded by gnl_DSMZ_unitig_0_quiver_consensus_1329714_1330451 and gnl_DSMZ_unitig_0_quiver_consensus_1330517_1332157 and gnl_DSMZ_unitig_0_quiver_consensus_1340150_1339500.
- Fumarate + Menaquinol 8 => Succinate + Menaquinone 8 in the cytosol. fumarate reductase (EC 1.3.5.1), encoded by gnl_DSMZ_unitig_0_quiver_consensus_2559873_2559301 and (gnl_DSMZ_unitig_0_quiver_consensus_2561822_2559876 or gnl_DSMZ_unitig_0_quiver_consensus_2628142_2626586).
- Succinate + Ubiquinone-8 => Fumarate + Ubiquinol-8 in the cytosol. fumarate reductase complex (i.e. FRD, involved in anaerobic respiration, repressed in aerobic respiration) (EC 1.3.5.1), encoded by gnl_DSMZ_unitig_0_quiver_consensus_2561822_2559876 or gnl_DSMZ_unitig_0_quiver_consensus_2628142_2626586.
- Fumarate + 2-Demethylmenaquinol 8 => Succinate + 2-Demethylmenaquinone 8 in the cytosol. fumarate reductase (EC 1.3.5.1), encoded by gnl_DSMZ_unitig_0_quiver_consensus_2559873_2559301 and (gnl_DSMZ_unitig_0_quiver_consensus_2561822_2559876 or gnl_DSMZ_unitig_0_quiver_consensus_2628142_2626586).
- Succinate + Ubiquinone-6 => Fumarate + Ubiquinol-6 in the cytosol. Succinic dehydrogenase (EC 1.3.5.1), encoded by gnl_DSMZ_unitig_0_quiver_consensus_2561822_2559876 or gnl_DSMZ_unitig_0_quiver_consensus_2628142_2626586.
- Fumarate [cytosol] + mql7 [extracellular space] <=> Succinate [cytosol] + Menaquinone 7 [extracellular space]. succinate dehydrogenase (menaquinol 7:0 proton) (EC 1.3.5.1), encoded by gnl_DSMZ_unitig_0_quiver_consensus_2559873_2559301 and (gnl_DSMZ_unitig_0_quiver_consensus_2561822_2559876 or gnl_DSMZ_unitig_0_quiver_consensus_2628142_2626586).
- Fumarate [cytosol] + methymenaquinol 7 [extracellular space] => Succinate [cytosol] + methylmenaquinone 7 [extracellular space]. succinate dehydrogenase (methylmenaquinol 7: 0proton) (EC 1.3.5.1), encoded by gnl_DSMZ_unitig_0_quiver_consensus_2559873_2559301 and (gnl_DSMZ_unitig_0_quiver_consensus_2561822_2559876 or gnl_DSMZ_unitig_0_quiver_consensus_2628142_2626586).